Fructose and mannose metabolism in Enterobacter timonensis DSM 101775
Subsystem of AGORA2 Enterobacter timonensis DSM 101775, a genome-scale metabolic model of Enterobacter timonensis DSM 101775, version 2.01. It holds 17 reactions and 16 genes.

reaction | equation | compartment | EC | gene rule | PMID
FBA2: D-Fructose 1-Phosphate D-Glyceraldehyde-3-Phosphate-Lyase | D-Fructose 1-phosphate ⇌ Dihydroxyacetone phosphate + D-Glyceraldehyde | cytosol | 4.1.2.13 | BN3796_RS04900 | -
FCLPA: L-fuculose 1-phosphate aldolase | L-Fuculose 1-phosphate ⇌ Dihydroxyacetone phosphate + (S)-lactaldehyde | cytosol | 4.1.2.17 | BN3796_RS10030 | -
RMPA: Rhamnulose-1-phosphate aldolase | L-Rhamnulose 1-phosphate ⇌ Dihydroxyacetone phosphate + (S)-lactaldehyde | cytosol | 4.1.2.19 | BN3796_RS00295 | -
FCI: L-fucose isomerase | L-fucose ⇌ L-fuculose | cytosol | 5.3.1.25 | BN3796_RS10055 | -
FCLK: L-fuculokinase | ATP + L-fuculose → ADP + L-Fuculose 1-phosphate + proton | cytosol | 2.7.1.51 | BN3796_RS10060 | -
M1PD: mannitol-1-phosphate 5-dehydrogenase | D-Mannitol 1-phosphate + Nicotinamide adenine dinucleotide ⇌ D-Fructose 6-phosphate + proton + Nicotinamide adenine dinucleotide - reduced | cytosol | 1.1.1.17 | BN3796_RS01935 | -
MAN6PI: Mannose-6-Phosphate Isomerase | D-Mannose 6-phosphate ⇌ D-Fructose 6-phosphate | cytosol | 5.3.1.8 | BN3796_RS14015 | -
SBTPD: sorbitol-6-phosphate dehydrogenase | Nicotinamide adenine dinucleotide + D-Sorbitol 6-phosphate ⇌ D-Fructose 6-phosphate + proton + Nicotinamide adenine dinucleotide - reduced | cytosol | 1.1.1.140 | BN3796_RS05725 | -
MAN1PT2: Mannose-1-Phosphate Guanylyltransferase (GDP) | GDP + proton + D-Mannose 1-phosphate → GDP-alpha-D-mannose(2-) + hydrogenphosphate | cytosol | 2.7.7.22 | BN3796_RS17645 | -
GMAND: GDP-D-Mannose Dehydratase | GDP-alpha-D-mannose(2-) → GDP-4-dehydro-6-deoxy-alpha-D-mannose(2-) + Water | cytosol | 4.2.1.47 | BN3796_RS17665 | -
GFUCS: GDP-L-Fucose Synthase | GDP-4-dehydro-6-deoxy-alpha-D-mannose(2-) + proton + Nicotinamide adenine dinucleotide phosphate - reduced → GDP-L-fucose(2-) + Nicotinamide adenine dinucleotide phosphate | cytosol | 1.1.1.271 | BN3796_RS17660 | -
MANA4: Alpha-galactosidase (EC 3.2.1.22) | Water + mannotriose (beta-1,4) ⇌ D-Galactose + Melibiose | cytosol | 3.2.1.22 | BN3796_RS00340 | -
PMANM: Phosphomannomutase | D-Mannose 1-phosphate ⇌ D-Mannose 6-phosphate | cytosol | 5.4.2.8 | BN3796_RS17640 | -
RMI: L-rhamnose isomerase | L-Rhamnose ⇌ L-Rhamnulose | cytosol | 5.3.1.14 | BN3796_RS00290 | -
RMK: rhamnulokinase | ATP + L-Rhamnulose → ADP + proton + L-Rhamnulose 1-phosphate | cytosol | 2.7.1.5 | BN3796_RS00285 | -
SBTD_D2: D-Sorbitol Dehydrogenase (D-Fructose Producing) | Nicotinamide adenine dinucleotide + D-glucitol → D-Fructose + proton + Nicotinamide adenine dinucleotide - reduced | cytosol | 1.1.1.14, 1.1.1.15 | - | -
XYLI2: xylose isomerase | D-glucose ⇌ D-Fructose | cytosol | 5.3.1.5 | BN3796_RS02010 | -

Genes: BN3796_RS04900, BN3796_RS10055, BN3796_RS10060, BN3796_RS10030, BN3796_RS17660, BN3796_RS17665, BN3796_RS01935, BN3796_RS17645, BN3796_RS14015, BN3796_RS00340, BN3796_RS17640, BN3796_RS00290, BN3796_RS00285, BN3796_RS00295, BN3796_RS05725, BN3796_RS02010